One subsystem of SRR9205966.asm1 (Gibbons-Lab/2021_microbiome_course_data), a genome-scale metabolic model of an organism or community that the file does not name: 5 reactions and 2 genes.
The model file names no subsystems; reactions are grouped by the subsystem or pathway that their identifiers have in BiGG, VMH, KEGG or MetaCyc, so a group may be only a fragment of its pathway.

reaction | equation | compartment | EC | gene rule | PMID
Adenylate kinase (d form) | DAMP + DATP ⇌ 2 DADP | cytosol | - | k141_50_80 | -
3'-Phospho-5'-adenylyl sulfate 3'-phosphohydrolase | H2O + 3'-Phosphoadenylyl sulfate → Adenosine 5'-phosphosulfate + Phosphate | cytosol | 3.1.3.7 | k141_12_34 | -
Adenylate kinase | CMP + CTP ⇌ 2 CDP | cytosol | - | k141_50_80 | -
Adenylate kinase | CTP + DCMP ⇌ CDP + DCDP | cytosol | - | k141_50_80 | -
Sulfate adenylyltransferase | ATP + H+ + Sulfate → Adenosine 5'-phosphosulfate + Diphosphate | cytosol | 2.7.7.4 | - | -

Subsystem: Nucleotides